Transport, extracellular in an organism or community that the file does not name
Subsystem of SRR9274583.asm1 (Gibbons-Lab/2021_microbiome_course_data), a genome-scale metabolic model of an organism or community that the file does not name. It holds 38 reactions and 23 genes.
The model file names no subsystems; reactions are grouped by the subsystem or pathway that their identifiers have in BiGG, VMH, KEGG or MetaCyc, so a group may be only a fragment of its pathway.

1. L arabinitol transport via passive diffusion
   L Arabinitol [extracellular space] <=> L Arabinitol [cytosol]

2. Acetaldehyde reversible transport
   Acetaldehyde [extracellular space] <=> Acetaldehyde [cytosol]
   Genes: none (spontaneous)

3. N-acetyl-D-mannosamine transport via PTS
   N-Acetyl-D-mannosamine [extracellular space] + Phosphoenolpyruvate [cytosol] => N-Acetyl-D-mannosamine 6-phosphate [cytosol] + Pyruvate [cytosol]
   Genes: k141_36_70 or k141_48_53

4. N-acetylneuraminate proton symport
   N-Acetylneuraminate [extracellular space] + H+ [extracellular space] => N-Acetylneuraminate [cytosol] + H+ [cytosol]

5. 2 oxoglutarate reversible transport via symport
   2-Oxoglutarate [extracellular space] + H+ [extracellular space] => 2-Oxoglutarate [cytosol] + H+ [cytosol]
   Genes: k141_63_62

6. Alanine-Sodium symporter
   L-Alanine [extracellular space] + Sodium [extracellular space] => L-Alanine [cytosol] + Sodium [cytosol]
   Genes: k141_19_94

7. L arganine reversible transport via proton symport
   L-Arginine [extracellular space] + H+ [extracellular space] => L-Arginine [cytosol] + H+ [cytosol]
   Genes: k141_19_94

8. ARGtiDF
   L-Arginine [extracellular space] <=> L-Arginine [cytosol]
   Genes: k141_19_94

9. Benzoate transport (diffusion)
   Benzoate [extracellular space] <=> Benzoate [cytosol]
   Genes: none (spontaneous)

10. CAATPS
   ATP [cytosol] + 2 Calcium [cytosol] + H2O [cytosol] => ADP [cytosol] + 2 Calcium [extracellular space] + H+ [extracellular space] + Phosphate [cytosol]
   Genes: k141_39_25

11. CO2 transporter via diffusion
   CO2 [extracellular space] <=> CO2 [cytosol]
   Genes: none (spontaneous)

12. Deoxyribose transport via ABC system
   ATP [cytosol] + Deoxyribose [extracellular space] + H2O [cytosol] => ADP [cytosol] + Deoxyribose [cytosol] + H+ [cytosol] + Phosphate [cytosol]
   Genes: k141_73_26

13. Ethanolamine transport via diffusion  extracellular
   Ethanolamine [extracellular space] <=> Ethanolamine [cytosol]

14. Iron  II  transport
   Fe2+ [extracellular space] => Fe2+ [cytosol]
   Genes: k141_48_166 or k141_73_63

15. Fructose transport via PEP:Pyr PTS (f6p generating)
   D-Fructose [extracellular space] + Phosphoenolpyruvate [cytosol] => D-Fructose 6-phosphate [cytosol] + Pyruvate [cytosol]
   Genes: k141_14_31

16. Glycoaldehydye reversible transport
   Glycolaldehyde [extracellular space] <=> Glycolaldehyde [cytosol]

17. Glyceraldehyde facilitated diffusion
   D-Glyceraldehyde [extracellular space] <=> D-Glyceraldehyde [cytosol]
   Genes: k141_48_87

18. Glycolate transport via diffusion
   Glycolate [extracellular space] <=> Glycolate [cytosol]

19. Glycerol transport via channel
   Glycerol [cytosol] <=> Glycerol [extracellular space]
   Genes: k141_48_87

20. Glycine reversible transport via proton symport
   Glycine [extracellular space] + H+ [extracellular space] => Glycine [cytosol] + H+ [cytosol]
   Genes: k141_28_14

21. Guanine reversible transport via proton symport
   Guanine [extracellular space] + H+ [extracellular space] => Guanine [cytosol] + H+ [cytosol]
   Genes: k141_36_198

22. H2O transport via diffusion
   H2O [extracellular space] <=> H2O [cytosol]
   Genes: k141_48_87 or k141_56_16 (can also be spontaneous)

23. Hypoxanthine reversible transport via proton symport
   H+ [extracellular space] + Hypoxanthine [extracellular space] => H+ [cytosol] + Hypoxanthine [cytosol]
   Genes: k141_36_198

24. Potassium reversible transport  via proton symport
   H+ [extracellular space] + Potassium [extracellular space] => H+ [cytosol] + Potassium [cytosol]
   Genes: k141_73_112 or k141_73_113

25. LYStiDF
   L-Lysine [extracellular space] <=> L-Lysine [cytosol]
   Genes: k141_19_94

26. Maltotetraose transport via ABC system, EC 3.6.3
   ATP [cytosol] + H2O [cytosol] + Maltotetraose [extracellular space] => ADP [cytosol] + H+ [cytosol] + Maltotetraose [cytosol] + Phosphate [cytosol]
   Genes: k141_73_33

27. Sodium proton antiporter  HNA is 11
   H+ [extracellular space] + Sodium [cytosol] => H+ [cytosol] + Sodium [extracellular space]
   Genes: k141_14_88 or k141_61_37

28. Ammonia reversible transport
   Ammonium [extracellular space] <=> Ammonium [cytosol]
   Genes: k141_36_104

29. Octadecenoate  n C181  transport in via uniport
   Octadecenoate (n-C18:1) [extracellular space] <=> Octadecenoate (n-C18:1) [cytosol]

30. Ornithine transport via diffusion
   Ornithine [extracellular space] <=> Ornithine [cytosol]
   Genes: k141_19_94

31. Phenylacetaldehyde transport  extracellular
   Phenylacetaldehyde [cytosol] <=> Phenylacetaldehyde [extracellular space]

32. Heme transport
   Protoheme [extracellular space] <=> Protoheme [cytosol]

33. Phosphate reversible transport via symport
   H+ [extracellular space] + Phosphate [extracellular space] => H+ [cytosol] + Phosphate [cytosol]
   Genes: k141_74_387

34. L proline reversible transport via proton symport
   H+ [extracellular space] + L-Proline [extracellular space] => H+ [cytosol] + L-Proline [cytosol]
   Genes: k141_28_14 or k141_74_24

35. Spermidine transport in via proton antiport
   H+ [extracellular space] + Spermidine [cytosol] => H+ [cytosol] + Spermidine [extracellular space]

36. Uracil transport via facilated diffusion
   Uracil [extracellular space] <=> Uracil [cytosol]
   Genes: k141_25_19

37. Urea transport via facilitate diffusion
   Urea [extracellular space] <=> Urea [cytosol]
   Genes: k141_48_87 or k141_56_16

38. D xylose reversible transport
   D-Xylose [extracellular space] <=> D-Xylose [cytosol]
   Genes: k141_39_102